N-Glycan biosynthesis in Kitasatospora setae (strain ATCC 33774 / DSM 43861 / JCM 3304 / KCC A-0304 / NBRC 14216 / KM-6054)
Subsystem of Path2Models BMID000000141454, a genome-scale metabolic model of Kitasatospora setae (strain ATCC 33774 / DSM 43861 / JCM 3304 / KCC A-0304 / NBRC 14216 / KM-6054). It holds 1 reaction and 3 genes.
The model assigns no subsystems; reactions are grouped by the KEGG pathway of their KEGG reaction, so a group may be only a fragment of its pathway. Arrows are two-way because the pipeline did not curate directions.

reaction | equation | compartment | EC | gene rule | PMID
MNXR59218_i: GDPmannose:dolichyl-phosphate O-beta-D-mannosyltransferase | H(+) + GDP-alpha-D-mannose + Dolichyl phosphate <=> Dolichyl phosphate D-mannose + GDP(2-) | intracellular | 2.4.1.83 | KSE_16600 or KSE_39670 or KSE_45450 | -

Genes: KSE_16600, KSE_39670, KSE_45450